Pyruvate metabolism in an organism or community that the file does not name
Subsystem of SRR9220367.asm1 (Gibbons-Lab/2021_microbiome_course_data), a genome-scale metabolic model of an organism or community that the file does not name. It holds 11 reactions and 13 genes.
The model file names no subsystems; reactions are grouped by the subsystem or pathway that their identifiers have in BiGG, VMH, KEGG or MetaCyc, so a group may be only a fragment of its pathway.

1. Acetate kinase (ACKr), EC 2.7.2.1, 2.7.2.15
   Acetate + ATP ⇌ Acetyl phosphate + ADP  (cytosol)
   Genes: k141_9_252 or k141_9_68

2. Phosphotransacetylase (PTAr), EC 2.3.1.8
   Acetyl-CoA + Phosphate ⇌ Acetyl phosphate + CoA  (cytosol)
   Genes: k141_9_251

3. Alcohol dehydrogenase (L-lactaldehyde) (ALCD22_L), EC 1.1.1.21, 1.1.1.6, 1.1.1.78
   L-Lactaldehyde + NAD+ ⇌ H+ + Methylglyoxal + NADH  (cytosol)
   Genes: k141_9_380

4. Aldose reductase (acetol) (ALR3)
   Acetol cytosol + H+ + NADPH → (S)-Propane-1,2-diol + NADP+  (cytosol)
   Genes: k141_15_312 or k141_19_46

5. Lactate racemase (LacR), EC 5.1.2.1
   L-Lactate ⇌ D-Lactate  (cytosol)
   Genes: k141_17_144

6. D-lactate dehydrogenase (LDH_D), EC 1.1.1.28
   D-Lactate + NAD+ ⇌ H+ + NADH + Pyruvate  (cytosol)
   Genes: k141_15_300

7. Pyruvate formate lyase (PFL), EC 2.3.1.54
   CoA + Pyruvate → Acetyl-CoA + Formate  (cytosol)
   Genes: k141_17_17 or (k141_17_16 and k141_17_17)

8. Acetaldehyde dehydrogenase (acetylating) (ACALD), EC 1.2.1.10
   Acetaldehyde + CoA + NAD+ ⇌ Acetyl-CoA + H+ + NADH  (cytosol)
   Genes: k141_15_312 or k141_9_58

9. Sodium transport out via ABC system (NAabcO), EC 3.6.3.15, 3.6.3.7
   ATP [cytosol] + H2O [cytosol] + Sodium [cytosol] → ADP [cytosol] + H+ [cytosol] + Sodium [extracellular space] + Phosphate [cytosol]
   Genes: k141_17_74

10. Alcohol dehydrogenase  reverse rxn  acetaldehyde   ethanol (ALCD2ir), EC 1.1.1.1, 1.1.1.71
   Acetaldehyde + H+ + NADH ⇌ Ethanol + NAD+  (cytosol)
   Genes: k141_15_399 or k141_9_380

11. Alcohol dehydrogenase (ethanol) (ALCD2x), EC 1.1.1.1, 1.1.1.71
   Ethanol + NAD+ ⇌ Acetaldehyde + H+ + NADH  (cytosol)
   Genes: k141_15_312 or k141_15_399 or k141_9_380 or k141_9_58